Cardiolipin Biosynthesis CL(22:5(4Z,7Z,10Z,13Z,16Z)/18:2(9Z,12Z)/22:5(7Z,10Z,13Z,16Z,19Z)/16:1(9Z)) (SMP0080139, PW081155)

Organism: Bos taurus
Category: Metabolic

Description:
Cardiolipin (CL) is an important component of the inner mitochondrial membrane where it constitutes about 20% of the total lipid composition. It is essential for the optimal function of numerous enzymes that are involved in mitochondrial energy metabolism. (Wikipedia) Cardiolipin biosynthesis occurs mainly in the mitochondria, but there also exists an alternative synthesis route for CDP-diacylglycerol that takes place in the endoplasmic reticulum. This second route may supplement this pathway. All membrane-localized enzymes are coloured dark green in the image. First, dihydroxyacetone phosphate (or glycerone phosphate) from glycolysis is used by the cytosolic enzyme glycerol-3-phosphate dehydrogenase [NAD(+)] to synthesize sn-glycerol 3-phosphate. Second, the mitochondrial outer membrane enzyme glycerol-3-phosphate acyltransferase esterifies an acyl-group to the sn-1 position of sn-glycerol 3-phosphate to form 1-acyl-sn-glycerol 3-phosphate (lysophosphatidic acid or LPA). Third, the enzyme 1-acyl-sn-glycerol-3-phosphate acyltransferase converts LPA into phosphatidic acid (PA or 1,2-diacyl-sn-glycerol 3-phosphate) by esterifying an acyl-group to the sn-2 position of the glycerol backbone. PA is then transferred to the inner mitochondrial membrane to continue cardiolipin synthesis. Fourth, magnesium-dependent phosphatidate cytidylyltransferase catalyzes the conversion of PA into CDP-diacylglycerol. Fifth, CDP-diacylglycerol--glycerol-3-phosphate 3-phosphatidyltransferase synthesizes phosphatidylglycerophosphate (PGP). Sixth, phosphatidylglycerophosphatase and protein-tyrosine phosphatase dephosphorylates PGP to form phosphatidylglycerol (PG). Last, cardiolipin synthase catalyzes the synthesis of cardiolipin by transferring a phosphatidyl group from a second CDP-diacylglycerol to PG. It requires a divalent metal cation cofactor.

Reactions:
1. NADH + Dihydroxyacetone phosphate + Hydrogen Ion => NAD + Glycerol 3-phosphate; enzyme: Glycerol-3-phosphate dehydrogenase [NAD(+)], cytoplasmic (GPD1)
2. Osbondoyl-CoA + Glycerol 3-phosphate => Coenzyme A + LPA(22:5(4Z,7Z,10Z,13Z,16Z)/0:0); enzyme: Dihydroxyacetone phosphate acyltransferase (GNPAT)
3. Linoleoyl-CoA + LPA(22:5(4Z,7Z,10Z,13Z,16Z)/0:0) => PA(22:5(4Z,7Z,10Z,13Z,16Z)/18:2(9Z,12Z)) + Coenzyme A; enzyme: 1-acyl-sn-glycerol-3-phosphate acyltransferase delta (AGPAT4)
4. Transport: PA(22:5(4Z,7Z,10Z,13Z,16Z)/18:2(9Z,12Z)) [Mitochondrial Outer Membrane] => PA(22:5(4Z,7Z,10Z,13Z,16Z)/18:2(9Z,12Z)) [Mitochondrial Inner Membrane]
5. PA(22:5(4Z,7Z,10Z,13Z,16Z)/18:2(9Z,12Z)) + Cytidine triphosphate => CDP-DG(22:5(4Z,7Z,10Z,13Z,16Z)/18:2(9Z,12Z)) + Pyrophosphate; enzyme: Phosphatidate cytidylyltransferase 2 (CDS2); EC 2.7.7.41
6. CDP-DG(22:5(4Z,7Z,10Z,13Z,16Z)/18:2(9Z,12Z)) + Glycerol 3-phosphate => Cytidine monophosphate + PGP(22:5(4Z,7Z,10Z,13Z,16Z)/18:2(9Z,12Z)); enzyme: CDP-diacylglycerol--glycerol-3-phosphate 3-phosphatidyltransferase, mitochondrial (PGS1); EC 2.7.8.5
7. Water + PGP(22:5(4Z,7Z,10Z,13Z,16Z)/18:2(9Z,12Z)) => PG(22:5(4Z,7Z,10Z,13Z,16Z)/18:2(9Z,12Z)) + Phosphate; enzyme: Protein tyrosine phosphatase, mitochondrial 1 (PTPMT1)
8. PG(22:5(4Z,7Z,10Z,13Z,16Z)/18:2(9Z,12Z)) + CDP-DG(22:5(7Z,10Z,13Z,16Z,19Z)/16:1(9Z)) => Cytidine monophosphate + CL(22:5(4Z,7Z,10Z,13Z,16Z)/18:2(9Z,12Z)/22:5(7Z,10Z,13Z,16Z,19Z)/16:1(9Z)); enzyme: CRLS1 protein (CRLS1)

Linked pathways:
Glycolysis via Dihydroxyacetone phosphate

Proteins:
Glycerol-3-phosphate dehydrogenase [NAD(+)], cytoplasmic (GPD1, Q5EA88); Phosphatidate cytidylyltransferase 2 (CDS2, A0JNC1); Dihydroxyacetone phosphate acyltransferase (GNPAT, A4IF87); CDP-diacylglycerol--glycerol-3-phosphate 3-phosphatidyltransferase, mitochondrial (PGS1, Q2KJ28); CRLS1 protein (CRLS1, A5PJS7); Protein tyrosine phosphatase, mitochondrial 1 (PTPMT1, Q2NKZ7); 1-acyl-sn-glycerol-3-phosphate acyltransferase delta (AGPAT4, Q5E9R2)

Metabolites:
CDP-DG(22:5(4Z,7Z,10Z,13Z,16Z)/18:2(9Z,12Z)); CDP-DG(22:5(7Z,10Z,13Z,16Z,19Z)/16:1(9Z)); CL(22:5(4Z,7Z,10Z,13Z,16Z)/18:2(9Z,12Z)/22:5(7Z,10Z,13Z,16Z,19Z)/16:1(9Z)); Coenzyme A; Cytidine monophosphate; Cytidine triphosphate; Dihydroxyacetone phosphate; Glycerol 3-phosphate; Hydrogen Ion; LPA(22:5(4Z,7Z,10Z,13Z,16Z)/0:0); Linoleoyl-CoA; NAD; NADH; Osbondoyl-CoA; PA(22:5(4Z,7Z,10Z,13Z,16Z)/18:2(9Z,12Z)); PG(22:5(4Z,7Z,10Z,13Z,16Z)/18:2(9Z,12Z)); PGP(22:5(4Z,7Z,10Z,13Z,16Z)/18:2(9Z,12Z)); Phosphate; Pyrophosphate; Water